# Nitrogen metabolism - Pseudomonas sp. HN11
KEGG pathway pshn00910
Organism: Pseudomonas sp. HN11 (Prokaryotes > Bacteria > other Gammaproteobacteria > Pseudomonas)
Derived from the reference map by orthology, which does not show that the pathway is active here.
Only part of this genome's gene assignments is listed here.
Class: Metabolism > Energy metabolism

[Reactions]
- Nitrite => Ammonia. Ammonia + 3 NAD+ + 2 H2O <=> Nitrite + 3 NADH + 3 H+ (R00787, EC 1.7.1.15). Catalysed by nitrite reductase (NADH) large subunit: nirB (LVW35_13520).
- L-Glutamate <=> Ammonia. L-Glutamate + NADP+ + H2O <=> 2-Oxoglutarate + Ammonia + NADPH + H+ (R00248, EC 1.4.1.13, 1.4.1.4). Catalysed by glutamate dehydrogenase (NADP+): gdhA (LVW35_24690); glutamate synthase (NADPH) large chain: gltB (LVW35_02000).
- L-Glutamine => L-Glutamate. 2 L-Glutamate + NADP+ <=> L-Glutamine + 2-Oxoglutarate + NADPH + H+ (R00114, EC 1.4.1.13). Catalysed by glutamate synthase (NADPH) large chain: gltB.
